Pathway: ABC transporters - Synechococcus sp. NIES-970
KEGG pathway synn02010
Organism: Synechococcus sp. NIES-970 (Prokaryotes > Bacteria > Cyanobacteriota > Picosynechococcus)
Genes are placed on KEGG's reference pathway by orthology. The organism may not use every step.
Class: Environmental Information Processing > Membrane transport

The ATP-binding cassette (ABC) transporters form one of the largest known protein families, and are widespread in bacteria, archaea, and eukaryotes. They couple ATP hydrolysis to active transport of a wide variety of substrates such as ions, sugars, lipids, sterols, peptides, proteins, and drugs. The structure of a prokaryotic ABC transporter usually consists of three components; typically two integral membrane proteins each having six transmembrane segments, two peripheral proteins that bind and hydrolyze ATP, and a periplasmic (or lipoprotein) substrate-binding protein. Many of the genes for the three components form operons as in fact observed in many bacterial and archaeal genomes. On the other hand, in a typical eukaryotic ABC transporter, the membrane spanning protein and the ATP-binding protein are fused, forming a multi-domain protein with the membrane-spanning domain (MSD) and the nucleotide-binding domain (NBD).

[Interactions and regulation (reference wiring, genes placed by orthology)]
  Sulfate/Thiosulfate is linked to the complex of cysA + NIES970_08580 [cysW] + cysT (relation type not given).
  Orthophosphate is linked to the complex of pstB_1/pstB_2 + pstA + pstC + NIES970_21470 [pstS]/NIES970_02250 [pstS] (relation type not given).
  Nitrate/Nitrite/Cyanate is linked to the complex of nrtD + cynD/NIES970_23100 [nrtC]/NIES970_27960 [nrtC] + cynB/NIES970_23110 [nrtB]/NIES970_27940 [nrtB] + NIES970_07770 [nrtA] group (NIES970_07770 [nrtA], NIES970_23120 [nrtA], NIES970_16260 [nrtA], NIES970_27950 [nrtA]) (relation type not given).
  Orthophosphoric monoester is linked to the complex of phnC + phnE + phnD (relation type not given).
  Fe3+ is linked to the complex of NIES970_11760 [afuC] + NIES970_15220 [afuB] + sufA_2 (relation type not given).
  Molybdate is linked to the complex of NIES970_27290 [modC] + NIES970_27280 [modA] (relation type not given).
  Lipopolysaccharide is linked to the complex of NIES970_07600 [lptB] + NIES970_09610 [lptG]/NIES970_04650 [lptG] (relation type not given).
  Maltose/Maltodextrin is linked to NIES970_19000 [msmX]/NIES970_21190 [msmX] (relation type not given).
  Galactose oligosaccharide/Cyclomaltodextrin/Maltodextrin is linked to NIES970_19000 [msmX]/NIES970_21190 [msmX] (relation type not given).
  L-Valine/L-Leucine/L-Isoleucine is linked to the complex of NIES970_02190 [livF] + NIES970_02200 [livG] + NIES970_15770 [livM] + NIES970_15780 [livH] + NIES970_22880 [livK] (relation type not given).
  Melibiose/Raffinose/Isomaltotriose is linked to NIES970_19000 [msmX]/NIES970_21190 [msmX] (relation type not given).
  Mannitol/D-Sorbitol is linked to NIES970_19000 [msmX]/NIES970_21190 [msmX] (relation type not given).
  Glycine/L-Alanine/L-Glutamine is linked to the complex of NIES970_00240 [natE] + NIES970_17300 [natA] + livH + braE + NIES970_23400 [natB] (relation type not given).
  Urea is linked to the complex of NIES970_25300 [urtE] + NIES970_02760 [urtD] + NIES970_02750 [urtC] + NIES970_02740 [urtB] + livK (relation type not given).
  Sucrose/Maltose/alpha,alpha-Trehalose is linked to the complex of NIES970_18990 [aglE] + NIES970_19000 [msmX]/NIES970_21190 [msmX] + NIES970_18970 [aglG] + NIES970_18980 [aglF] (relation type not given).
  Cellobiose is linked to NIES970_19000 [msmX]/NIES970_21190 [msmX] (relation type not given).
  Chitobiose is linked to the complex of lacG + NIES970_01910 [chiF] + NIES970_13730 [chiE] (relation type not given).
  alpha-1,5-L-Arabinobiose/alpha-1,5-L-Arabinotriose/alpha-1,5-L-Arabinotetraose is linked to NIES970_19000 [msmX]/NIES970_21190 [msmX] (relation type not given).
  Chitobiose is linked to NIES970_19000 [msmX]/NIES970_21190 [msmX] (relation type not given).
  Phospholipid is linked to the complex of NIES970_04240 [mlaF] + NIES970_24850 [mlaE]/NIES970_15120 [mlaE] + NIES970_04250 [mlaD] (relation type not given).
  Manganese is linked to the complex of mntA + NIES970_04290 [mntB] + mntC (relation type not given).
  D-Glucose/D-Mannose is linked to NIES970_19000 [msmX]/NIES970_21190 [msmX] (relation type not given).
  Zinc cation is linked to the complex of NIES970_05580 [znuC] + NIES970_05570 [znuB] + zntC (relation type not given).
  Biotin is linked to bioY (relation type not given).
  Biotin is linked to the complex of NIES970_15970 [ecfT] + NIES970_01720 [ecfA1] + bioY + NIES970_04190 [ecfA2] (relation type not given).

[Genes]
  sbpA (NIES970_08550): sulfate-binding protein [K23163]
  cysT (NIES970_08570): sulfate ABC transporter, permease protein cysT [K02046]
  NIES970_08580: sulfate ABC transporter, inner membrane subunit CysW [K02047]
  cysA (NIES970_08590): sulfate/thiosulfate import ATP-binding protein cysA [K02045; EC 7.3.2.3]
  NIES970_07770: nitrate transport protein, NrtC like protein [K15576]
  NIES970_23120: nitrate transport protein [K15576]
  NIES970_16260: putative cyanate ABC transporter, substrate binding protein [K15576]
  NIES970_27950: ABC-type nitrate/sulfonate/bicarbonate transport system, periplasmic component [K15576]
  NIES970_23110: nitrate ABC transporter, inner membrane subunit [K15577]
  cynB (NIES970_16270): sulfonate/nitrate transport system permease protein [K15577]
  NIES970_27940: ABC-type nitrate/sulfonate/bicarbonate transport system, permease [K15577]
  NIES970_23100: nitrate ABC transporter, ATPase subunits C and D [K15578; EC 7.3.2.4]
  cynD (NIES970_16280): sulfonate/nitrate transport system ATP-binding protein [K15578; EC 7.3.2.4]
  NIES970_27960: ABC-type nitrate/sulfonate/bicarbonate transport system, ATP-binding protein [K15578; EC 7.3.2.4]
  nrtD (NIES970_23090): nitrate/nitrite transport system ATP-binding protein [K15579]
  NIES970_27280: molybdate-binding periplasmic protein [K02020]
  NIES970_27290: ATP-binding protein of molybdate ABC transporter [K02017, K02018; EC 7.3.2.5]
  sufA_2 (NIES970_19440): iron transport protein [K02012]
  NIES970_15220: permease protein of iron(III) ABC transporter [K02011]
  NIES970_11760: ABC transporter [K02010; EC 7.2.2.7]
  NIES970_19000: ABC transporter, ATP-binding subunit [K10112; EC 7.5.2.-]
  NIES970_21190: ABC transporter domain protein [K10112; EC 7.5.2.-]
  NIES970_18990: ABC transporter, periplasmic binding protein [K10232]
  NIES970_18980: ABC transporter, permease subunit [K10233]
  NIES970_18970: ABC transporter, ATPase subunit [K10234]
  NIES970_13730: periplasmic solute-binding protein of ABC transporter [K17244]
  NIES970_01910: ABC transporter, permease subunit [K17245]
  lacG (NIES970_13780): lactose transport system permease protein LacG [K17246]
  NIES970_04250: hypothetical protein [K02067]
  NIES970_24850: ABC-type toluene export system, permease component [K02066]
  NIES970_15120: hypothetical protein [K02066]
  NIES970_04240: ATP-binding protein of ABC transporter [K02065]
  NIES970_21470: putative phosphate ABC transport substrate-binding protein [K02040]
  NIES970_02250: phosphate ABC transporter, periplasmic phosphate-binding protein [K02040]
  pstC (NIES970_21460): putative phosphate ABC transporter permease protein [K02037]
  pstA (NIES970_21450): putative phosphate ABC transporter permease protein [K02038]
  pstB_1 (NIES970_19180): phosphate import ATP-binding protein [K02036; EC 7.3.2.1]
  pstB_2 (NIES970_21440): putative phosphate transport system ATP-binding protein [K02036; EC 7.3.2.1]
  phnD (NIES970_06770): ABC-type phosphate/phosphonate transport system periplasmic component [K02044]
  phnE (NIES970_07490): putative phosphonate ABC transporter [K02042]
  phnC (NIES970_08790): phosphonates import ATP-binding protein phnC [K02041; EC 7.3.2.2]
  NIES970_22880: branched-chain amino acid ABC transporter periplasmic amino acid-binding protein [K01999]
  NIES970_15780: permease protein of branched-chain amino acid ABC transporter [K01997]
  NIES970_15770: permease protein of branched-chain amino acid ABC transporter [K01998]
  NIES970_02200: ABC transporter family protein [K01995]
  NIES970_02190: ABC transporter family protein [K01996]
  NIES970_23400: ABC transporter amino acid-binding protein [K11954]
  braE (NIES970_15680): high-affinity branched-chain amino acid transport protein [K11955]
  livH (NIES970_23150): high-affinity branched-chain amino acid transport permease protein [K11956]
  NIES970_17300: ABC-type branched-chain amino acid transport system, ATPase component [K11957]
  NIES970_00240: ATP-binding protein of branched-chain amino acid ABC transporter [K11958]
  livK (NIES970_02730): ABC transporter, branched-chain amino acid transport, periplasmic binding protein [K11959]
  NIES970_02740: ABC transporter, branched-chain amino acid transport system, permease component [K11960]
  NIES970_02750: ABC transporter, Branched-chain amino acid transport, permease protein [K11961]
  NIES970_02760: ABC transporter, Branched-chain amino acid transport, ATP-binding protein [K11962]
  NIES970_25300: ABC transporter, ATP-binding protein [K11963]
  mntC (NIES970_04270): Mn transporter MntC [K11601]
  NIES970_04290: ABC 3 transport family protein [K11602]
  mntA (NIES970_04280): manganese transport system ATP-binding protein MntA [K11603; EC 7.2.2.5]
  zntC (NIES970_05590): zinc ABC transporter, zinc-binding protein [K09815]
  NIES970_05570: zinc ABC transport family protein [K09816]
  NIES970_05580: ABC transporter [K09817; EC 7.2.2.20]
  bioY (NIES970_08700): BioY protein [K03523]
  NIES970_15970: putative cobalt transport protein [K16785]
  NIES970_01720: ABC-type transport protein, ATP-binding protein [K16786; EC 7.-.-.-]
  NIES970_04190: ABC transporter family protein [K16787; EC 7.-.-.-]
  NIES970_09610: putative permease, YjgP/YjgQ family superfamily [K11720]
  NIES970_04650: permease, YjgP/YjgQ family protein [K11720]
  NIES970_07600: ABC-type transport protein [K06861; EC 7.5.2.5]
  NIES970_27410: ABC-type multidrug/protein/lipid transport system, ATPase component [K11085; EC 7.5.2.6]
  NIES970_00010: ABC transporter family protein [K18889]
  NIES970_08800: ABC-type transport protein [K18890]

[Compounds on the reference map, across all species]
Orthophosphate; L-Glutamate; D-Glucose; Heme; Manganese; Glycine; Zinc cation; L-Alanine; L-Lysine; L-Aspartate; Glutathione; Sulfate; L-Arginine; L-Glutamine; L-Serine; Copper; L-Ornithine; L-Phenylalanine; Urea; Nitrite; Sucrose; sn-Glycerol 3-phosphate; D-Fructose; Oligopeptide; Dipeptide; Choline; Glycerol; Biotin; D-Ribose; L-Leucine; Putrescine; L-Histidine; myo-Inositol; N-Acetyl-D-glucosamine; L-Proline; L-Amino acid; D-Mannose; Cobalt ion; D-Xylose; L-Valine; Cellobiose; L-Threonine; Maltose; Adenosine; Lactose; Nitrate; Taurine; Riboflavin; L-Arabinose; HCO3-; Nickel; Inosine; Uridine; Spermidine; Thiosulfate; Deoxyguanosine; D-Galacturonate; Lipopolysaccharide; Thiamine; Xylitol; Guanosine; Mannitol; L-Isoleucine; 5-Aminolevulinate; Pectate; Cytidine; Carnitine; L-Cystine; Raffinose; Erythritol; Deoxyuridine; Deoxyadenosine; Betaine; D-Sorbitol; D-Methionine; Phospholipid; Deoxycytidine; Choline sulfate; Cyclomaltodextrin; alpha,alpha-Trehalose; Orthophosphoric monoester; Hydroxyproline; Inositol 1-phosphate; 4-Trimethylammoniobutanoate; 4-Amino-5-hydroxymethyl-2-methylpyrimidine; Sodium cation; Cyanate; D-Allose; Phthalate; Xylobiose; Bacitracin; Chitobiose; Nopaline; D-Rhamnose; Xanthosine; Lipoprotein; Maltotriose; Maltodextrin; Oleandomycin; Isomaltotriose; Digalacturonate; 2-Aminoethylphosphonate; Galactose oligosaccharide; Methyl beta-D-galactoside; (E)-4-(Trimethylammonio)but-2-enoate; Octopine; Ciprofloxacin; Melibiose; Deoxyinosine; Vitamin B12; Fe(III)hydroxamate; Fe(III)dicitrate; Fe-enterobactin; Molybdate; Norfloxacin; Capsular polysaccharide; Lipo-oligosaccharide; Teichoic acid; Hemine; Sparfloxacin; Moxifloxacin; Polymyxin B; Colistin sulfate; Fe2+; Fe3+; Alkanesulfonate; Coelichelin; AI-2; Mannopine; Nickel(2+); N-Formyl-4-amino-5-aminomethyl-2-methylpyrimidine; alpha-1,5-L-Arabinobiose; alpha-1,5-L-Arabinotriose; alpha-1,5-L-Arabinotetraose; Aldotetraouronic acid; Tungstate; D-Galactofuranose; S-Methyl-L-cysteine; Maltotetraose
